heme degradation I in an organism or community that the file does not name
Subsystem of bsubtilis (hollowjellyfish0405/GEM-Analysis-gapseq-AlphaGEM-Zebrafish), a genome-scale metabolic model of an organism or community that the file does not name. It holds 22 reactions and 3 genes.

- UDPglucuronate + Estrone ⇌ UDP + Estrone glucuronide in the cytosol. UDPglucuronate beta-D-glucuronosyltransferase(acceptor-unspecific) (EC 2.4.1.17), encoded by sp_O05496_O05496 or sp_O31853_O31853.
- 2 H+ + 2 UDPglucuronate + Bilirubin → 2 UDP + Bilirubin-bisglucuronoside in the cytosol. UDPglucuronate beta-D-glucuronosyltransferase(acceptor-unspecific) (EC 2.4.1.17), encoded by sp_O05496_O05496 or sp_O31853_O31853.
- NAD + Bilirubin ⇌ H+ + NADH + Biliverdin in the cytosol. Bilirubin:NAD+ oxidoreductase (EC 1.3.1.24), encoded by sp_O07548_O07548.
- NADP + Bilirubin ⇌ H+ + NADPH + Biliverdin in the cytosol. Bilirubin:NADP+ oxidoreductase (EC 1.3.1.24), encoded by sp_O07548_O07548.
- UDPglucuronate + Androsterone ⇌ UDP + Androsterone glucuronide in the cytosol. UDPglucuronate beta-D-glucuronosyltransferase(acceptor-unspecific) (EC 2.4.1.17), encoded by sp_O05496_O05496 or sp_O31853_O31853.
- UDPglucuronate + Testosterone ⇌ UDP + Testosterone glucuronide in the cytosol. 17beta-hydroxysteroid UDP-glucuronosyltransferase (EC 2.4.1.17), encoded by sp_O05496_O05496 or sp_O31853_O31853.
- H+ + UDPglucuronate + Tretin M → UDP + Retinoyl glucuronide in the cytosol. rxn02078 (EC 2.4.1.17), encoded by sp_O05496_O05496 or sp_O31853_O31853.
- UDPglucuronate + Estradiol ⇌ UDP + Estradiol-17beta 3-glucuronide in the cytosol. UDPglucuronate beta-D-glucuronosyltransferase(acceptor-unspecific) (EC 2.4.1.17), encoded by sp_O05496_O05496 or sp_O31853_O31853.
- UDPglucuronate + Etiocholan-3alpha-ol-17-one ⇌ UDP + Etiocholan-3alpha-ol-17-one 3-glucuronide in the cytosol. UDPglucuronate beta-D-glucuronosyltransferase(acceptor-unspecific) (EC 2.4.1.17), encoded by sp_O05496_O05496 or sp_O31853_O31853.
- UDPglucuronate + 2-Methoxyestrone ⇌ UDP + 2-Methoxyestrone 3-glucuronide in the cytosol. UDPglucuronate beta-D-glucuronosyltransferase(acceptor-unspecific) (EC 2.4.1.17), encoded by sp_O05496_O05496 or sp_O31853_O31853.
- UDPglucuronate + 2-Methoxyestradiol-17beta ⇌ UDP + 2-Methoxy-estradiol-17beta 3-glucuronide in the cytosol. UDPglucuronate beta-D-glucuronosyltransferase(acceptor-unspecific) (EC 2.4.1.17), encoded by sp_O05496_O05496 or sp_O31853_O31853.
- UDPglucuronate + Estriol ⇌ UDP + 16-Glucuronide-estriol in the cytosol. UDPglucuronate beta-D-glucuronosyltransferase(acceptor-unspecific) (EC 2.4.1.17), encoded by sp_O05496_O05496 or sp_O31853_O31853.
- UDPglucuronate + Trichloroethanol ⇌ UDP + Urochloralic acid in the cytosol. UDP-glucuronate beta-D-glucuronosyltransferase (EC 2.4.1.17), encoded by sp_O05496_O05496 or sp_O31853_O31853.
- UDPglucuronate + SN-38 ⇌ UDP + SN-38G in the cytosol. rxn11787 (EC 2.4.1.17), encoded by sp_O05496_O05496 or sp_O31853_O31853.
- UDPglucuronate + Codeine ⇌ UDP + Codeine-6-glucuronide in the cytosol. rxn11789 (EC 2.4.1.17), encoded by sp_O05496_O05496 or sp_O31853_O31853.
- UDPglucuronate + Morphine ⇌ UDP + Morphine-3-glucuronide in the cytosol. rxn11790 (EC 2.4.1.17), encoded by sp_O05496_O05496 or sp_O31853_O31853.
- UDPglucuronate + Morphine ⇌ UDP + Morphine-6-glucuronide in the cytosol. rxn11791 (EC 2.4.1.17), encoded by sp_O05496_O05496 or sp_O31853_O31853.
- UDPglucuronate + ROH ⇌ UDP + Glucuronide in the cytosol. UDPglucuronate beta-D-glucuronosyltransferase (acceptor-unspecific) (EC 2.4.1.17), encoded by sp_O05496_O05496 or sp_O31853_O31853.
- H2O + UDPglucuronate → UDP + Glucuronate in the cytosol. UDP-glucuronate glucuronohydrolase (EC 2.4.1.17), encoded by sp_O05496_O05496 or sp_O31853_O31853.
- H2O + UDPglucuronate → UDP + beta-D-Glucuronic acid in the cytosol. UDP-glucuronate glucuronohydrolase (EC 2.4.1.17), encoded by sp_O05496_O05496 or sp_O31853_O31853.
- UDPglucuronate + 4-(Methylnitrosamino)-1-(3-pyridyl)-1-butanol ⇌ UDP + 4-(Methylnitrosamino)-1-(3-pyridyl)-1-butanol glucuronide in the cytosol. R09426 (EC 2.4.1.17), encoded by sp_O05496_O05496 or sp_O31853_O31853.
- H+ + UDPglucuronate + 4-(Methylnitrosamino)-1-(3-pyridyl)-1-butanol ⇌ UDP + NNAL-N-glucuronide in the cytosol. R09427 (EC 2.4.1.17), encoded by sp_O05496_O05496 or sp_O31853_O31853.

Genes: sp_O05496_O05496, sp_O31853_O31853, sp_O07548_O07548